A KEGG organism pathway
Organism: Bacillus anthracis CDC 684 (Prokaryotes > Bacteria > Bacilli > Bacillus)
Derived from the reference map by orthology, which does not show that the pathway is active here.

## Reactions
* L-Tyrosine <=> 3-(4-Hydroxyphenyl)pyruvate. L-Tyrosine + 2-Oxoglutarate <=> 3-(4-Hydroxyphenyl)pyruvate + L-Glutamate (R00734, EC 2.6.1.1, 2.6.1.9). Catalysed by aspartate aminotransferase: aspB (BAMEG_3027); histidinol-phosphate aminotransferase: hisC1 (BAMEG_3054), hisC2 (BAMEG_1647).
* 3-(4-Hydroxyphenyl)pyruvate => Homogentisate. 3-(4-Hydroxyphenyl)pyruvate + Oxygen <=> Homogentisate + CO2 (R02521, EC 1.13.11.27). Catalysed by 4-hydroxyphenylpyruvate dioxygenase: hppD (BAMEG_0269).
* Homogentisate => 4-Maleylacetoacetate. Homogentisate + Oxygen <=> 4-Maleylacetoacetate (R02519, EC 1.13.11.5). Catalysed by homogentisate 1,2-dioxygenase: BAMEG_0271.
* Tyramine => 4-Hydroxyphenylacetaldehyde. Tyramine + H2O + Oxygen <=> 4-Hydroxyphenylacetaldehyde + Ammonia + Hydrogen peroxide (R02382, EC 1.4.3.4). Catalysed by monoamine oxidase: BAMEG_2666, BAMEG_2568.
* Succinate semialdehyde => Succinate. Succinate semialdehyde + NAD+ + H2O <=> Succinate + NADH + H+ (R00713, EC 1.2.1.16). Catalysed by succinate-semialdehyde dehydrogenase / glutarate-semialdehyde dehydrogenase: gabD (BAMEG_0386).
* Succinate semialdehyde => Succinate. Succinate semialdehyde + NADP+ + H2O <=> Succinate + NADPH + H+ (R00714, EC 1.2.1.16, 1.2.1.79). Catalysed by succinate-semialdehyde dehydrogenase / glutarate-semialdehyde dehydrogenase: gabD.
* Dopamine => 3,4-Dihydroxyphenylacetaldehyde. Dopamine + H2O + Oxygen <=> 3,4-Dihydroxyphenylacetaldehyde + Ammonia + Hydrogen peroxide (R04300, EC 1.4.3.4). Catalysed by monoamine oxidase: BAMEG_2666, BAMEG_2568.
* 3-Methoxytyramine => 3-Methoxy-4-hydroxyphenylacetaldehyde. 3-Methoxytyramine + H2O + Oxygen <=> 3-Methoxy-4-hydroxyphenylacetaldehyde + Hydrogen peroxide + Ammonia (R04890, EC 1.4.3.4). Catalysed by monoamine oxidase: BAMEG_2666, BAMEG_2568.
* L-Noradrenaline => 3,4-Dihydroxymandelaldehyde. L-Noradrenaline + H2O + Oxygen <=> 3,4-Dihydroxymandelaldehyde + Ammonia + Hydrogen peroxide (R02532, EC 1.4.3.4). Catalysed by monoamine oxidase: BAMEG_2666, BAMEG_2568.
* L-Normetanephrine => 3-Methoxy-4-hydroxyphenylglycolaldehyde. L-Normetanephrine + H2O + Oxygen <=> 3-Methoxy-4-hydroxyphenylglycolaldehyde + Ammonia + Hydrogen peroxide (R04893, EC 1.4.3.4). Catalysed by monoamine oxidase: BAMEG_2666, BAMEG_2568.
* L-Adrenaline => 3,4-Dihydroxymandelaldehyde. L-Adrenaline + H2O + Oxygen <=> 3,4-Dihydroxymandelaldehyde + Methylamine + Hydrogen peroxide (R02919, EC 1.4.3.4). Catalysed by monoamine oxidase: BAMEG_2666, BAMEG_2568.
* L-Metanephrine => 3-Methoxy-4-hydroxyphenylglycolaldehyde. L-Metanephrine + H2O + Oxygen <=> 3-Methoxy-4-hydroxyphenylglycolaldehyde + Hydrogen peroxide + Methylamine (R04894, EC 1.4.3.4). Catalysed by monoamine oxidase: BAMEG_2666, BAMEG_2568.
* 3,4-Dihydroxyphenylethyleneglycol <=> 3,4-Dihydroxymandelaldehyde. 3,4-Dihydroxyphenylethyleneglycol + NAD+ <=> 3,4-Dihydroxymandelaldehyde + NADH + H+ (R04880, EC 1.1.1.1). Catalysed by alcohol dehydrogenase: BAMEG_1066, BAMEG_2009, BAMEG_2374; S-(hydroxymethyl)glutathione dehydrogenase / alcohol dehydrogenase: BAMEG_1479; acetaldehyde dehydrogenase / alcohol dehydrogenase: BAMEG_4636; alcohol dehydrogenase, propanol-preferring: BAMEG_2328.

The pathway described above: Tyrosine metabolism - Bacillus anthracis CDC 684
KEGG pathway bah00350
Class: Metabolism > Amino acid metabolism
